One subsystem of Path2Models BMID000000142262, a genome-scale metabolic model of Dehalococcoides mccartyi DCMB5: 1 reaction and 1 gene.
The model assigns no subsystems; reactions are grouped by the KEGG pathway of their KEGG reaction, so a group may be only a fragment of its pathway. Arrows are two-way because the pipeline did not curate directions.

1. Benzoyl phosphate phosphohydrolase, EC 3.6.1.7
   H2O + Benzoyl phosphate ⇌ 2 H(+) + benzoate + phosphate  (intracellular)
   Genes: dcmb_964

Subsystem: Aminobenzoate degradation